One subsystem of 2702.503 (emmamglass/bacterialvaginosis_interactions), a genome-scale metabolic model of Gardnerella vaginalis: 4 reactions and 4 genes.
The model file names no subsystems; reactions are grouped by the subsystem or pathway that their identifiers have in BiGG, VMH, KEGG or MetaCyc, so a group may be only a fragment of its pathway.
The model names genes by KEGG entries, such as gva:HMPREF0424_0867. These are probably homologs, not this organism's own genes.

- Succinate + Q <=> Fumarate + QH2 in the cytosol. Complex_II (EC 1.3.5.1), encoded by gva:HMPREF0424_0867 or gva:HMPREF0424_0636.
- L-Malate <=> H2O + Fumarate in the cytosol. Fumarate Hydratase (EC 4.2.1.2), encoded by ccv:CCV52592_0433.
- NAD + L-Malate <=> NADH + Oxaloacetate + H+ in the cytosol. Malate Dehydrogenase (Nad) (EC 1.1.1.299, 1.1.1.37), encoded by gva:HMPREF0424_0584.
- ATP + CoA + Citrate <=> ADP + Phosphate + Acetyl-CoA + Oxaloacetate in the cytosol. Acetyl-Coa:Oxaloacetate C-Acetyltransferase [(Pro-S)-Carboxymethyl-Forming, Adp-Phosphorylating] (EC 2.3.3.8), no gene assigned.

Subsystem: Citrate cycle (TCA cycle)